Lactobacillus brevis strain D7 (Tjmoutinho/Lactobacillus): Pyruvate metabolism
Organism: Levilactobacillus brevis
9 reactions and 11 genes.
The model file names no subsystems; reactions are grouped by the subsystem or pathway that their identifiers have in BiGG, VMH, KEGG or MetaCyc, so a group may be only a fragment of its pathway.

1. (R)-Lactate:ferricytochrome-c 2-oxidoreductase, EC 1.1.2.4
   2 Cytochrome c3+ + D-Lactate <=> Pyruvate + 2 H+ + 2 Cytochrome c2+  (cytosol)
   Genes: 1580_._148_._peg_._1554 or 1580_._148_._peg_._244

2. Pyruvate:oxygen 2-oxidoreductase (phosphorylating), EC 1.2.3.3
   O2 + Phosphate + Pyruvate + H+ => CO2 + H2O2 + Acetylphosphate  (cytosol)
   Genes: 1580_._148_._peg_._369

3. diphosphate:acetate phosphotransferase, EC 2.7.2.12
   PPi + Acetate <=> Phosphate + Acetylphosphate  (cytosol)
   Genes: 1580_._148_._peg_._2339 or 1580_._148_._peg_._2551

4. (R)-Lactate:NAD+ oxidoreductase, EC 1.1.1.28
   NAD + D-Lactate <=> NADH + Pyruvate + H+  (cytosol)
   Genes: (1580_._148_._peg_._1554 or 1580_._148_._peg_._244) or (1580_._148_._peg_._1554 or 1580_._148_._peg_._244)

5. (S)-Lactate:ferricytochrome-c 2-oxidoreductase, EC 1.1.2.3
   2 Cytochrome c3+ + L-Lactate <=> Pyruvate + 2 H+ + 2 Cytochrome c2+  (cytosol)
   Genes: 1580_._148_._peg_._1611 or 1580_._148_._peg_._626

6. oxaloacetate carboxy-lyase (pyruvate-forming), EC 1.1.1.38, 1.1.1.40, 4.1.1.112
   Oxaloacetate + H+ => CO2 + Pyruvate  (cytosol)
   Genes: 1580_._148_._peg_._1278

7. (S)-malate:NAD+ oxidoreductase (decarboxylating), EC 1.1.1.38, 1.1.1.39
   NAD + L-Malate => NADH + CO2 + Pyruvate  (cytosol)
   Genes: 1580_._148_._peg_._2544

8. (S)-Malate:NADP+ oxidoreductase(oxaloacetate-decarboxylating), EC 1.1.1.40
   NADP + L-Malate => NADPH + CO2 + Pyruvate  (cytosol)
   Genes: 1580_._148_._peg_._462

9. (S)-lactate acetaldehyde-lyase (formate-forming), EC 4.1.2.36
   L-Lactate <=> Formate + Acetaldehyde  (cytosol)
   Genes: 1580_._148_._peg_._1859

Genes: 1580_._148_._peg_._369, 1580_._148_._peg_._1554, 1580_._148_._peg_._244, 1580_._148_._peg_._1278, 1580_._148_._peg_._1611, 1580_._148_._peg_._626, 1580_._148_._peg_._2544, 1580_._148_._peg_._2339, 1580_._148_._peg_._2551, 1580_._148_._peg_._462, 1580_._148_._peg_._1859